Carboxydothermus_hydrogenoformans_Z-2901_SEED_model (yw595/SEED): Mevalonate Branch of Isoprenoid Biosynthesis
Organism: Carboxydothermus hydrogenoformans
11 reactions and 10 genes.

reaction | equation | compartment | EC | gene rule | PMID
(S)-3-Hydroxy-3-methylglutaryl-CoA acetoacetyl-CoA-lyase | H2O + Acetyl-CoA + Acetoacetyl-CoA → CoA + H+ + HMG-CoA | cytosol | 2.3.3.10 | peg.2122 | -
1-Deoxy-D-xylulose-5-phosphate pyruvate-lyase (carboxylating) | Pyruvate + H+ + Glyceraldehyde3-phosphate → CO2 + 1-deoxy-D-xylulose5-phosphate | cytosol | 2.2.1.7 | peg.1636 | -
1-Deoxy-D-xylulose-5-phosphate isomeroreductase | NADP + 2-C-methyl-D-erythritol4-phosphate ⇌ NADPH + H+ + 1-deoxy-D-xylulose5-phosphate | cytosol | 1.1.1.267 | peg.2222 | -
isopentenyl-diphosphate:NAD(P)+ oxidoreductase | NADPH + H+ + 1-Hydroxy-2-methyl-2-butenyl 4-diphosphate → H2O + NADP + Isopentenyldiphosphate | cytosol | 1.17.1.2 | peg.2544 | -
Isopentenyl-diphosphate delta3-delta2-isomerase | Isopentenyldiphosphate ⇌ DMAPP | cytosol | 5.3.3.2 | peg.1422 | -
di-trans,poly-cis-Decaprenyl-diphosphate:isopentenyl-diphosphate | 7 Isopentenyldiphosphate + trans,trans,cis-Geranylgeranyl diphosphate → 7 PPi + Bactoprenyl diphosphate | cytosol | 2.5.1.31 | (peg.168) or (peg.2225) | -
Farnesyl diphosphate:Isopentenyl diphosphate farnesyl transferase | Isopentenyldiphosphate + Farnesyldiphosphate → PPi + trans,trans,cis-Geranylgeranyl diphosphate | cytosol | 2.5.1.- | (peg.168) or (peg.2225) | -
dimethyallyl diphosphate:NADP+ oxidoreductase | NADPH + H+ + 1-Hydroxy-2-methyl-2-butenyl 4-diphosphate → H2O + NADP + DMAPP | cytosol | 1.17.1.2 | peg.2544 | -
CTP: 2-C-Methyl-D-erythritol 4-phosphate cytidylyltransferase | CTP + 2-C-methyl-D-erythritol4-phosphate ⇌ PPi + 4--cytidine5-diphospho-2-C-methyl-D-erythritol | cytosol | 2.7.7.60 | peg.2508 | -
ATP: 4-(Cytidine 5'-diphospho)-2-C-methyl-D-erythritol | ATP + 4--cytidine5-diphospho-2-C-methyl-D-erythritol ⇌ ADP + 2-phospho-4--cytidine5-diphospho-2-C-methyl-D-erythritol | cytosol | 2.7.1.148 | peg.1007 | -
2-Phospho-4-(cytidine 5'-diphospho)-2-C-methyl-D-erythritol | 2-phospho-4--cytidine5-diphospho-2-C-methyl-D-erythritol ⇌ CMP + 2-C-methyl-D-erythritol2-4-cyclodiphosphate | cytosol | 4.6.1.12 | peg.2507 | -

Genes: peg.2122, peg.2507, peg.1007, peg.1422, peg.168, peg.2225, peg.1636, peg.2544, peg.2222, peg.2508